Path2Models BMID000000142388: Reactions with no subsystem (part 1 of 3)
Organism: Chlamydia trachomatis E/Bour
364 reactions and 152 genes.

- H(+) + 3-methyl-2-oxobutanoate + Enzyme N6-(lipoyl)lysine <-> CO(2) + [Dihydrolipoyllysine-residue (2-methylpropanoyl)transferase] S-(2-methylpropanoyl)dihydrolipoyllysine in the intracellular. 3-methyl-2-oxobutanoate:[dihydrolipoyllysine-residue (2-methylpropanoyl)transferase] lipoyllysine 2-oxidoreductase (decarboxylating, acceptor-2-methylpropanoylating) (EC 1.2.4.4), encoded by BOUR_00360. KEGG R01701.
- H(+) + (S)-3-methyl-2-oxovalerate + Enzyme N6-(lipoyl)lysine <-> CO(2) + [Dihydrolipoyllysine-residue (2-methylpropanoyl)transferase] S-(2-methylbutanoyl)dihydrolipoyllysine in the intracellular. (S)-3-Methyl-2-oxopentanoate:[dihydrolipoyllysine-residue (2-methylpropanoyl)transferase] lipoyllysine 2-oxidoreductase (decarboxylating, acceptor-2-methylpropanoylating) (EC 1.2.4.4), encoded by BOUR_00360. KEGG R04225.
- H(+) + 4-methyl-2-oxopentanoate + Enzyme N6-(lipoyl)lysine <-> CO(2) + [Dihydrolipoyllysine-residue (2-methylpropanoyl)transferase] S-(3-methylbutanoyl)dihydrolipoyllysine in the intracellular. 4-methyl-2-oxopentanoate:[dihydrolipoyllysine-residue (2-methylpropanoyl)transferase] lipoyllysine 2-oxidoreductase (decarboxylating, acceptor-2-methylpropanoylating) (EC 1.2.4.4), encoded by BOUR_00360. KEGG R01702.
- CoA + pyruvate + NAD(+) <-> NADH(2-) + CO(2) + acetyl-CoA(4-) in the intracellular. pyruvate:NAD+ 2-oxidoreductase (CoA-acetylating) (EC 1.2.1.-, 1.2.1.51, 1.2.4.1, 1.8.1.4, 2.3.1.12), encoded by BOUR_00257 or BOUR_00258 or BOUR_00259 or BOUR_00594 or MetaCyc_GJU4_259_MONOMER or MetaCyc_GJU4_260_MONOMER or MetaCyc_GJU4_261_MONOMER. KEGG R00209.
- acetyl-CoA(4-) + Carboxybiotin-carboxyl-carrier protein <-> malonyl-CoA(5-) + Holo-[carboxylase] in the intracellular. Acetyl-CoA:carbon-dioxide ligase (ADP-forming) (EC 6.4.1.2), encoded by BOUR_00127 or BOUR_00128 or BOUR_00277 or BOUR_00305. KEGG R04386.
- ATP + bicarbonate + Holo-[carboxylase] <-> Carboxybiotin-carboxyl-carrier protein + ADP + phosphate in the intracellular. biotin-carboxyl-carrier-protein:carbon-dioxide ligase (ADP-forming) (EC 6.3.4.14), encoded by BOUR_00128 or BOUR_00127 or BOUR_00277 or BOUR_00305. KEGG R04385.
- H(+) + ADP + phosphate + malonyl-CoA <-> acetyl-CoA(4-) + ATP + bicarbonate in the intracellular. MNXR61852_i (EC 6.4.1.2), encoded by MetaCyc_GJU4_127_MONOMER or MetaCyc_GJU4_279_MONOMER or MetaCyc_GJU4_307_MONOMER.
- oxaloacetate + phosphate <-> bicarbonate + phosphoenolpyruvate in the intracellular. MNXR6776_i (EC 4.1.1.31), no gene assigned.
- H(+) + a carboxylated-biotinylated [BCCP dimer] + ADP + phosphate <-> ATP + bicarbonate + a biotinylated [BCCP dimer] in the intracellular. MNXR20175_i (EC 6.3.4.14), encoded by MetaCyc_GJU4_128_MONOMER.
- 2 a biotinylated [BCCP monomer] <-> a biotinylated [BCCP dimer] in the intracellular. MNXR22800_i, no gene assigned.
- a biotinylated [BCCP dimer] + malonyl-CoA <-> a carboxylated-biotinylated [BCCP dimer] + acetyl-CoA(4-) in the intracellular. MNXR63875_i (EC 6.4.1.2), encoded by MetaCyc_GJU4_279_MONOMER or MetaCyc_GJU4_307_MONOMER.
- H(+) + acetyl-CoA(4-) + NADPH + malonyl-CoA <-> CoA + CO(2) + oleate + NADP(+) in the intracellular. MNXR61943_i (EC 2.3.1.85), encoded by MetaCyc_GJU4_863_MONOMER.
- CoA + 2-oxoglutarate + NAD(+) <-> NADH(2-) + CO(2) + succinyl-CoA(5-) in the intracellular. 2-Oxoglutarate dehydrogenase complex (EC 1.2.1.52, 1.2.4.2, 1.8.1.4, 2.3.1.61), encoded by BOUR_00057 or BOUR_00058 or BOUR_00425 or BOUR_00594. KEGG R08549.
- 2 H(+) + 2-oxoglutarate + Enzyme N6-(lipoyl)lysine <-> CO(2) + [Dihydrolipoyllysine-residue succinyltransferase] S-succinyldihydrolipoyllysine in the intracellular. 2-oxoglutarate:[dihydrolipoyllysine-residue succinyltransferase]-lipoyllysine 2-oxidoreductase (decarboxylating, acceptor-succinylating) (EC 1.2.4.2), encoded by BOUR_00057 or BOUR_00058 or BOUR_00425 or BOUR_00594. KEGG R01700.
- H(+) + a 2(R)-hydroperoxy fatty acid <-> CO(2) + H2O + fatty aldehyde in the intracellular. MNXR63219_i, no gene assigned.
- H(+) + pyruvate <-> CO(2) + acetaldehyde in the intracellular. pyruvate carboxy-lyase (acetaldehyde-forming) (EC 4.1.1.1, 4.1.1.7, 4.1.1.72, 4.1.1.74, 4.1.1.82), encoded by MetaCyc_GJU4_89_MONOMER. KEGG R00224.
- 2-amino-3-hydroxybutanoic acid <-> glycine + acetaldehyde in the intracellular. MNXR63891_i (EC 4.1.2.5), encoded by MetaCyc_GJU4_458_MONOMER.
- H(+) + 2-iminoacetate + hydrogen peroxide <-> glycine + dioxygen in the intracellular. MNXR22261_i (EC 1.4.3.19), no gene assigned.
- glycine + a [glycine-cleavage complex H protein] N6-lipoyl-L-lysine <-> a [glycine-cleavage complex H protein] N6-aminomethyldihydrolipoyl-L-lysine + CO(2) in the intracellular. MNXR20389_i (EC 1.4.4.2), no gene assigned.
- a [glycine-cleavage complex H protein] N6-aminomethyldihydrolipoyl-L-lysine + (6S)-5,6,7,8-tetrahydrofolate <-> a [glycine-cleavage complex H protein] N6-dihydrolipoyl-L-lysine + NH4(+) + (6R)-5,10-methylenetetrahydrofolate in the intracellular. MNXR20390_i (EC 2.1.2.10), no gene assigned.
- H(+) + NADH(2-) + a [glycine-cleavage complex H protein] N6-lipoyl-L-lysine <-> a [glycine-cleavage complex H protein] N6-dihydrolipoyl-L-lysine + NAD(+) in the intracellular. MNXR23378_i (EC 1.8.1.4), encoded by MetaCyc_GJU4_588_MONOMER.
- NADH(2-) + CO(2) + D-ribulose 5-phosphate(2-) <-> 6-phosphonatooxy-D-gluconate + NAD(+) in the intracellular. MNXR22552_i (EC 1.1.1.-), no gene assigned.
- CoA + 2-oxoglutarate + NAD(+) <-> NADH(2-) + CO(2) + succinyl-CoA in the intracellular. MNXR61625_i, encoded by MetaCyc_GJU4_57_MONOMER.
- ADP + phosphate + succinyl-CoA <-> CoA + succinate(2-) + ATP in the intracellular. MNXR64187_i (EC 6.2.1.5), encoded by MetaCyc_GJU4_874_MONOMER or MetaCyc_GJU4_875_MONOMER.
- AH2 + fumarate(2-) <-> succinate(2-) + an oxidized electron acceptor in the intracellular. succinate:acceptor oxidoreductase (EC 1.3.99.1), encoded by BOUR_00628 or BOUR_00629 or BOUR_00631. KEGG R00412.
- 2 H(+) + 2-iminoacetate + 5'-deoxyadenosine + L-methionine zwitterion + 4-methylphenol + an oxidized electron acceptor <-> S-adenosyl-L-methionine + AH2 + L-tyrosine zwitterion in the intracellular. MNXR57578_i (EC 4.1.99.19), no gene assigned.
- H2O + 3-demethylubiquinol-8 + an oxidized electron acceptor <-> 5-methoxy-2-methyl-3-octaprenylhydroquinone + AH2 + dioxygen in the intracellular. MNXR62055_i (EC 1.14.-.-), no gene assigned.
- H(+) + 5-methoxy-2-methyl-3-octaprenylhydroquinone + S-adenosyl-L-homocysteine <-> S-adenosyl-L-methionine + 6-methoxy-2-octaprenylhydroquinone in the intracellular. MNXR36762_i (EC 2.1.1.201), encoded by MetaCyc_GJU4_454_MONOMER.
- H2O + NADP(+) + 6-methoxy-2-octaprenylhydroquinone <-> H(+) + 2-methoxy-6-(all-trans-octaprenyl)phenol + dioxygen + NADPH in the intracellular. MNXR36761_i (EC 1.14.13.-), no gene assigned.
- 2 Fe(2+) + 2 dioxygen <-> 2 Fe(3+) + 2 superoxide in the intracellular. MNXR22215_i, no gene assigned.
- H(+) + Fe(2+) + hydrogen peroxide <-> Fe(3+) + H2O + hydroxyl in the intracellular. MNXR62621_i, no gene assigned.
- H(+) + 8-oxo-dGTP <-> dGTP(3-) + hydroxyl in the intracellular. MNXR62372_i, no gene assigned.
- H(+) + 8-oxo-GTP <-> GTP + hydroxyl in the intracellular. MNXR62371_i, no gene assigned.
- H2O + dGTP(3-) + an oxidized flavodoxin <-> a reduced flavodoxin + GTP in the intracellular. MNXR24366_i, no gene assigned.
- 7-oxoheptanoyl-[acyl-carrier-protein]: + an oxidized flavodoxin + H2O <-> a pimelyl-[acp] + a reduced flavodoxin + H(+) in the intracellular. RXN-13837, no gene assigned.
- H(+) + a pimelyl-[acp] + L-alanine zwitterion <-> 8-amino-7-oxononanoic acid zwitterion + CO(2) + holo-[acyl-carrier protein] in the intracellular. MNXR37414_i (EC 2.3.1.47), encoded by MetaCyc_GJU4_826_MONOMER.
- H(+) + UDP-2,3-bis(3-hydroxytetradecanoyl)-D-glucosamine(2-) + holo-[acyl-carrier protein] <-> UDP-3-O-[(3R)-3-hydroxytetradecanoyl]-D-glucosamine(1-) + an (3R)-3-hydroxymyristoyl-[acp] in the intracellular. MNXR38093_i (EC 2.3.1.191), encoded by MetaCyc_GJU4_257_MONOMER.
- H2O + a trans tetradec-2-enoyl-[acp] <-> an (3R)-3-hydroxymyristoyl-[acp] in the intracellular. MNXR23879_i (EC 4.2.1.59), encoded by MetaCyc_GJU4_563_MONOMER or MetaCyc_GJU4_863_MONOMER.
- H(+) + NADPH + a 3-oxo-myristoyl-[acp] <-> NADP(+) + an (3R)-3-hydroxymyristoyl-[acp] in the intracellular. MNXR23878_i (EC 1.1.1.100), encoded by MetaCyc_GJU4_251_MONOMER or MetaCyc_GJU4_863_MONOMER.
- UDP-N-acetyl-alpha-D-glucosamine(2-) + an (3R)-3-hydroxymyristoyl-[acp] <-> UDP-3-O-[(3R)-3-hydroxytetradecanoyl]-N-acetyl-alpha-D-glucosamine + holo-[acyl-carrier protein] in the intracellular. MNXR38095_i (EC 2.3.1.129), encoded by MetaCyc_GJU4_562_MONOMER.
- a 3-oxo-pimelyl-[acp] methyl ester + CO(2) + holo-[acyl-carrier protein] <-> a glutaryl-[acp] methyl ester + a malonyl-[acp] in the intracellular. MNXR37413_i (EC 2.3.1.41), no gene assigned.
- H(+) + an enoylglutaryl-[acp] methyl ester + NADPH <-> a glutaryl-[acp] methyl ester + NADP(+) in the intracellular. MNXR21508_i (EC 1.3.1.10), no gene assigned.
- (4S)-4-hydroxy-2,3,4,5-tetrahydro-(2S)-dipicolinate + NADPH + H(+) <-> (S)-2,3,4,5-tetrahydrodipicolinate(2-) + NADP(+) + H2O in the intracellular. RXN-14014, encoded by MetaCyc_GJU4_385_MONOMER.
- H(+) + NADPH + 3-oxo-docosapentaenoyl-CoA <-> NADP(+) + 3-hydroxy-docosapentaenoyl-CoA in the intracellular. MNXR62989_i (EC 1.1.1.100), encoded by MetaCyc_GJU4_251_MONOMER.
- H(+) + NADH(2-) + acetyl-CoA(4-) + NADPH + malonyl-CoA <-> CoA + CO(2) + acyl-CoA + NADP(+) + NAD(+) in the intracellular. MNXR61944_i (EC 2.3.1.86), encoded by MetaCyc_GJU4_863_MONOMER.
- H2O + acyl-CoA <-> H(+) + CoA + fatty acid anion in the intracellular. Acyl-CoA hydrolase (EC 3.1.2.18, 3.1.2.19, 3.1.2.20), encoded by MetaCyc_GJU4_566_MONOMER. KEGG R00383.
- H(+) + a 2-oxocarboxylate <-> CO(2) + aldehyde in the intracellular. 2-oxo-acid carboxy-lyase (aldehyde-forming) (EC 4.1.1.1), encoded by MetaCyc_GJU4_89_MONOMER. KEGG R00636.
- CO(2) + phosphoenolpyruvate + IDP <-> ITP(3-) + oxaloacetate in the intracellular. MNXR62608_i (EC 4.1.1.32), encoded by MetaCyc_GJU4_751_MONOMER.
- a quinone + (S)-malate <-> a quinol + oxaloacetate in the intracellular. MNXR37177_i (EC 1.1.5.4), encoded by MetaCyc_GJU4_397_MONOMER.
- H(+) + formate <-> CO(2) + H2 in the intracellular. R09094, no gene assigned. KEGG R09094.
- H(+) + 3-methyl-2-oxobutanoate + an [apo BCAA dehydrogenase E2 protein] N6-lipoyl-L-lysine <-> an [apo BCAA dehydrogenase E2 protein] N6-S-[2-methylpropanoyl]dihydrolipoyl-L-lysine + CO(2) in the intracellular. MNXR61463_i (EC 1.2.4.4), encoded by MetaCyc_GJU4_360_MONOMER.
- isobutyryl-CoA + an [apo BCAA dehydrogenase E2 protein] N6-dihydrolipoyl-L-lysine <-> an [apo BCAA dehydrogenase E2 protein] N6-S-[2-methylpropanoyl]dihydrolipoyl-L-lysine + CoA in the intracellular. MNXR19382_i (EC 2.3.1.168), encoded by MetaCyc_GJU4_360_MONOMER.
- H(+) + pyruvate + a [pyruvate dehydrogenase E2 protein] N6-lipoyl-L-lysine <-> CO(2) + a [pyruvate dehydrogenase E2 protein] N6-S-acetyldihydrolipoyl-L-lysine in the intracellular. MNXR24112_i (EC 1.2.4.1), encoded by MetaCyc_GJU4_259_MONOMER or MetaCyc_GJU4_260_MONOMER or MetaCyc_GJU4_261_MONOMER.
- Thiamine diphosphate + a [pyruvate dehydrogenase E2 protein] N6-S-acetyldihydrolipoyl-L-lysine <-> a [pyruvate dehydrogenase E2 protein] N6-lipoyl-L-lysine + 2-Hydroxyethyl-ThPP in the intracellular. MNXR62612_i, encoded by MetaCyc_GJU4_259_MONOMER or MetaCyc_GJU4_260_MONOMER or MetaCyc_GJU4_261_MONOMER.
- H(+) + NADH(2-) + a [pyruvate dehydrogenase E2 protein] N6-lipoyl-L-lysine <-> a [pyruvate dehydrogenase E2 protein] N6-dihydrolipoyl-L-lysine + NAD(+) in the intracellular. MNXR24110_i (EC 1.8.1.4), encoded by MetaCyc_GJU4_259_MONOMER or MetaCyc_GJU4_260_MONOMER or MetaCyc_GJU4_261_MONOMER or MetaCyc_GJU4_588_MONOMER.
- CoA + a [pyruvate dehydrogenase E2 protein] N6-S-acetyldihydrolipoyl-L-lysine <-> a [pyruvate dehydrogenase E2 protein] N6-dihydrolipoyl-L-lysine + acetyl-CoA(4-) in the intracellular. MNXR24111_i (EC 2.3.1.12), encoded by MetaCyc_GJU4_259_MONOMER or MetaCyc_GJU4_260_MONOMER or MetaCyc_GJU4_261_MONOMER.
- CoA + acetoacetyl-CoA <-> 2 acetyl-CoA(4-) in the intracellular. MNXR61851_i (EC 2.3.1.9), no gene assigned.
- CoA + CO(2) + an acetoacetyl-[acp] <-> acetyl-CoA(4-) + a malonyl-[acp] in the intracellular. MNXR19386_i (EC 2.3.1.180), encoded by MetaCyc_GJU4_253_MONOMER or MetaCyc_GJU4_819_MONOMER.
- a 3-oxo-glutaryl-[acp] methyl ester + CoA + CO(2) <-> a malonyl-[acp] + malonyl-CoA methyl ester in the intracellular. MNXR62388_i (EC 2.3.1.180), no gene assigned.
- H(+) + holo-[acyl-carrier protein] + malonyl-CoA <-> CoA + a malonyl-[acp] in the intracellular. MNXR62017_i (EC 2.3.1.39), encoded by MetaCyc_GJU4_252_MONOMER or MetaCyc_GJU4_863_MONOMER.
- CO(2) + an acetoacetyl-[acp] + holo-[acyl-carrier protein] <-> acetyl-[acyl-carrier protein] + a malonyl-[acp] in the intracellular. MNXR47463_i (EC 2.3.1.41), encoded by MetaCyc_GJU4_253_MONOMER or MetaCyc_GJU4_819_MONOMER or MetaCyc_GJU4_863_MONOMER.
- CO(2) + a 3-oxo-myristoyl-[acp] + holo-[acyl-carrier protein] <-> a dodecanoyl-[acp] + a malonyl-[acp] in the intracellular. MNXR37884_i (EC 2.3.1.41), encoded by MetaCyc_GJU4_863_MONOMER.
- CO(2) + a 3-oxoacyl-[acp] + holo-[acyl-carrier protein] <-> a 2,3,4-saturated fatty acyl-[acp] + a malonyl-[acp] in the intracellular. MNXR36837_i (EC 2.3.1.41), encoded by MetaCyc_GJU4_253_MONOMER or MetaCyc_GJU4_819_MONOMER or MetaCyc_GJU4_863_MONOMER.
- H(+) + a trans-2-enoyl-[acyl-carrier protein] + NADPH <-> NADP(+) + a 2,3,4-saturated fatty acyl-[acp] in the intracellular. MNXR20331_i (EC 1.3.1.10), encoded by MetaCyc_GJU4_863_MONOMER.
- a 1,2-diacylglycerol-3-phosphate + holo-[acyl-carrier protein] <-> 1-acyl-sn-glycerol 3-phosphate + a 2,3,4-saturated fatty acyl-[acp] in the intracellular. MNXR63931_i (EC 2.3.1.51), no gene assigned.
- sn-glycerol 3-phosphate(2-) + acyl-[acyl-carrier protein] <-> 1-acyl-sn-glycerol 3-phosphate + holo-[acyl-carrier protein] in the intracellular. acyl-ACP:sn-glycerol-3-phosphate 1-O-acyltransferase (EC 2.3.1.15), encoded by MetaCyc_GJU4_858_MONOMER. KEGG R09380.
- a 1,2-diacylglycerol-3-phosphate + holo-[acyl-carrier protein] <-> 1-acyl-sn-glycerol 3-phosphate + acyl-[acyl-carrier protein] in the intracellular. acyl-ACP:1-acyl-sn-glycerol-3-phosphate 2-O-acyltransferase (EC 2.3.1.51), encoded by MetaCyc_GJU4_480_MONOMER or MetaCyc_GJU4_824_MONOMER. KEGG R09381.
- acyl-[acyl-carrier protein] + a reduced flavodoxin + dioxygen <-> a 7-hydroxy-long-chain acyl-[acp]: + an oxidized flavodoxin + H2O in the intracellular. RXN-13835, no gene assigned.
- a 7,8-dihydroxy-long-chain acyl-[acp]: + dioxygen + a reduced flavodoxin <-> 7-oxoheptanoyl-[acyl-carrier-protein]: + an n-alkanal + 2 H2O + an oxidized flavodoxin in the intracellular. RXN-13991, no gene assigned.
- acyl-[acyl-carrier protein] + 2 a reduced flavodoxin + 3 dioxygen <-> a pimelyl-[acp] + an n-alkanal + 2 an oxidized flavodoxin + 3 H2O + H(+) in the intracellular. RXN-13834, no gene assigned.
- H(+) + a pimelyl-[acp] + methanol <-> a pimelyl-[acp] methyl ester + H2O in the intracellular. MNXR21513_i (EC 3.1.1.85), no gene assigned.
- H(+) + an enoylpimelyl-[acp] methyl ester + NADPH <-> a pimelyl-[acp] methyl ester + NADP(+) in the intracellular. MNXR21512_i (EC 1.3.1.10), no gene assigned.
- H(+) + oxalatosuccinate(3-) + NADPH <-> D-threo-isocitrate(3-) + NADP(+) in the intracellular. MNXR5632_i (EC 1.1.1.-, 1.1.1.42), no gene assigned.
- H2O + cis-aconitate(3-) <-> D-threo-isocitrate(3-) in the intracellular. MNXR444_i (EC 4.2.1.3), no gene assigned.
- D-threo-isocitrate(3-) + NADP(+) <-> CO(2) + 2-oxoglutarate + NADPH in the intracellular. MNXR3069_i (EC 1.1.1.42), no gene assigned.
- 2 H(+) + a [2-oxoglutarate dehydrogenase E2 protein] N6-lipoyl-L-lysine + 2-oxoglutarate <-> a [2-oxoglutarate dehydrogenase E2 protein] N6-S-succinyldihydrolipoyl-L-lysine + CO(2) in the intracellular. MNXR19607_i (EC 1.2.4.2), encoded by MetaCyc_GJU4_57_MONOMER or MetaCyc_GJU4_89_MONOMER.
- H(+) + a [2-oxoglutarate dehydrogenase E2 protein] N6-dihydrolipoyl-L-lysine + succinyl-CoA <-> CoA + a [2-oxoglutarate dehydrogenase E2 protein] N6-S-succinyldihydrolipoyl-L-lysine in the intracellular. MNXR63852_i (EC 2.3.1.61), encoded by MetaCyc_GJU4_57_MONOMER.
- H(+) + a decanoyl-[acp] + malonyl-CoA <-> CoA + CO(2) + a 3-oxo-dodecanoyl-[acp] in the intracellular. MNXR63795_i (EC 2.3.1.41), encoded by MetaCyc_GJU4_863_MONOMER.
- H(+) + NADPH + a 3-oxo-dodecanoyl-[acp] <-> a (R)-3-hydroxydodecanoyl-[acp] + NADP(+) in the intracellular. MNXR23874_i (EC 1.1.1.100), encoded by MetaCyc_GJU4_251_MONOMER or MetaCyc_GJU4_863_MONOMER.
- H2O + a trans dodec-2-enoyl-[acp] <-> a (R)-3-hydroxydodecanoyl-[acp] in the intracellular. MNXR23875_i (EC 4.2.1.59), no gene assigned.
- H(+) + a cis,cis-delta17,29-3-oxo-C48:2-[acp] + NADPH <-> a cis,cis-delta17,29-3-hydroxyC48:2-[acp] + NADP(+) in the intracellular. MNXR64079_i (EC 1.1.1.100), encoded by MetaCyc_GJU4_251_MONOMER.
- H(+) + a cis-delta9-3-oxo-C28:1-[acp] + NADPH <-> a cis-delta9-3-hydroxyC28:1-[acp] + NADP(+) in the intracellular. MNXR64035_i (EC 1.1.1.100), encoded by MetaCyc_GJU4_251_MONOMER.
- H(+) + a cis-delta11-3-oxo-C30:1-[acp] + NADPH <-> a cis-delta11-3-hydroxyC30:1-[acp] + NADP(+) in the intracellular. MNXR64021_i (EC 1.1.1.100), encoded by MetaCyc_GJU4_251_MONOMER.
- H(+) + a cis-delta21-3-oxo-C40:1-[acp] + NADPH <-> a cis-delta21-3-hydroxyC40:1-[acp] + NADP(+) in the intracellular. MNXR64043_i (EC 1.1.1.100), encoded by MetaCyc_GJU4_251_MONOMER.
- H(+) + a cis-delta19-3-oxo-C38:1-[acp] + NADPH <-> a cis-delta19-3-hydroxyC38:1-[acp] + NADP(+) in the intracellular. MNXR64012_i (EC 1.1.1.100), encoded by MetaCyc_GJU4_251_MONOMER.
- H(+) + a cis,cis-delta13,25-3-oxo-C44:2-[acp] + NADPH <-> a cis,cis-delta13,25-3-hydroxyC44:2-[acp] + NADP(+) in the intracellular. MNXR64031_i (EC 1.1.1.100), encoded by MetaCyc_GJU4_251_MONOMER.
- H(+) + a 3-oxo-cis-vaccenoyl-[acp] + NADPH <-> a (R)-3-hydroxy-cis-vaccenoyl-[acp] + NADP(+) in the intracellular. MNXR23892_i (EC 1.1.1.100), encoded by MetaCyc_GJU4_251_MONOMER.
- a (R)-3-hydroxy-cis-vaccenoyl-[acp] <-> a cis-vaccen-2-enoyl-[acp] + H2O in the intracellular. MNXR23893_i (EC 4.2.1.59), no gene assigned.
- H(+) + a cis-vaccen-2-enoyl-[acp] + NADPH <-> a cis-vaccenoyl-[acp] + NADP(+) in the intracellular. MNXR23894_i, no gene assigned.
- H(+) + cis-vaccenate + holo-[acyl-carrier protein] <-> a cis-vaccenoyl-[acp] + H2O in the intracellular. MNXR37890_i (EC 3.1.2.14), no gene assigned.
- H(+) + a 3-oxo-cis-Δ7-tetradecenoyl-[acp] + NADPH <-> a 3R-hydroxy cis Δ7-tetradecenoyl-[acp] + NADP(+) in the intracellular. MNXR20965_i (EC 1.1.1.100), encoded by MetaCyc_GJU4_251_MONOMER.
- a 3R-hydroxy cis Δ7-tetradecenoyl-[acp] <-> a trans-Δ3-cis-Δ7-tetradecenoyl-[acp] + H2O in the intracellular. MNXR20966_i (EC 4.2.1.59), no gene assigned.
- H(+) + a trans-Δ3-cis-Δ7-tetradecenoyl-[acp] + NADPH <-> a cis-Δ7-tetradecenoyl-[acp] + NADP(+) in the intracellular. MNXR20967_i (EC 1.3.1.10), no gene assigned.
- a 3-oxo-cis-Δ9-hexadecenoyl-[acp] + CO(2) + holo-[acyl-carrier protein] <-> a cis-Δ7-tetradecenoyl-[acp] + a malonyl-[acp] in the intracellular. MNXR37316_i (EC 2.3.1.41), no gene assigned.
- 3 H2O + isobutyryl-CoA + 2 a malonyl-[acp] <-> CoA + 4 dioxygen + 8-methylnonenoate + 2 holo-[acyl-carrier protein] in the intracellular. MNXR37831_i, encoded by MetaCyc_GJU4_863_MONOMER.
- 1-palmitoyl-sn-glycerol 3-phosphate + a palmitoyl-[acp] <-> dipalmitoyl phosphatidate + holo-[acyl-carrier protein] in the intracellular. MNXR38007_i (EC 2.3.1.51), no gene assigned.
- a cis-Δ3-decenoyl-[acp] + a malonyl-[acp] <-> a 3-oxo-cis-Δ5-dodecenoyl-[acp] + CO(2) + holo-[acyl-carrier protein] in the intracellular. MNXR37931_i, encoded by MetaCyc_GJU4_253_MONOMER or MetaCyc_GJU4_819_MONOMER.
- H(+) + a 3-oxo-cis-Δ5-dodecenoyl-[acp] + NADPH <-> a 3R-hydroxy cis Δ5-dodecenoyl-[acp] + NADP(+) in the intracellular. MNXR24130_i (EC 1.1.1.100), encoded by MetaCyc_GJU4_251_MONOMER.
- a trans-Δ3-cis-Δ5-dodecenoyl-[acp] + H2O <-> a 3R-hydroxy cis Δ5-dodecenoyl-[acp] in the intracellular. MNXR24131_i (EC 4.2.1.59), no gene assigned.
- H(+) + a cis,cis-delta11,29-3-oxo-C48:2-[acp] + NADPH <-> a cis,cis-delta11,29-3-hydroxy C48:2-[acp] + NADP(+) in the intracellular. MNXR64085_i (EC 1.1.1.100), encoded by MetaCyc_GJU4_251_MONOMER.
- H(+) + a cis,cis-delta21,39-3-oxo-C58:2-[acp] + NADPH <-> a cis,cis-delta21,39-3-hydroxyC58:2-[acp] + NADP(+) in the intracellular. MNXR64074_i (EC 1.1.1.100), encoded by MetaCyc_GJU4_251_MONOMER.
- H(+) + a cis,cis-delta7,19-3-oxo-C38:2-[acp] + NADPH <-> a cis,cis-delta7,19-3-hydroxyC38:2-[acp] + NADP(+) in the intracellular. MNXR64040_i (EC 1.1.1.100), encoded by MetaCyc_GJU4_251_MONOMER.
- H(+) + a 3-oxo-pimelyl-[acp] methyl ester + NADPH <-> a 3R-hydroxypimelyl-[acp] methyl ester + NADP(+) in the intracellular. MNXR21510_i (EC 1.1.1.100), encoded by MetaCyc_GJU4_251_MONOMER.
- a 3R-hydroxypimelyl-[acp] methyl ester <-> an enoylpimelyl-[acp] methyl ester + H2O in the intracellular. MNXR21511_i (EC 4.2.1.59), no gene assigned.
- H(+) + a cis,cis-delta19,31-3-oxo-C50:2-[acp] + NADPH <-> a cis,cis-delta19,31-3-hydroxyC50:2-[acp] + NADP(+) in the intracellular. MNXR64091_i (EC 1.1.1.100), encoded by MetaCyc_GJU4_251_MONOMER.
- NADPH + a 3-oxo-behenoyl-[acp] <-> NADP(+) + a (R)-3-hydroxybehenoyl-[acp] in the intracellular. MNXR24442_i (EC 1.1.1.100), encoded by MetaCyc_GJU4_251_MONOMER.
- H2O + a trans-docos-2-enoyl-[acp] <-> a (R)-3-hydroxybehenoyl-[acp] in the intracellular. MNXR24505_i (EC 4.2.1.-), no gene assigned.
- H(+) + a cis,cis-delta5,23-3-oxo-C42:2-[acp] + NADPH <-> a cis,cis-delta5,23-3-hydroxyC42:2-[acp] + NADP(+) in the intracellular. MNXR64024_i (EC 1.1.1.100), encoded by MetaCyc_GJU4_251_MONOMER.
- H(+) + a cis,cis-delta15,33-3-oxo-C52:2-[acp] + NADPH <-> a cis,cis-delta15,33-3-hydroxy C52:2-[acp] + NADP(+) in the intracellular. MNXR64017_i (EC 1.1.1.100), encoded by MetaCyc_GJU4_251_MONOMER.
- H(+) + a 3-oxo-stearoyl-[acp] + NADPH <-> a (R)-3-hydroxystearoyl-[acp] + NADP(+) in the intracellular. MNXR23932_i (EC 1.1.1.100), encoded by MetaCyc_GJU4_251_MONOMER.
- a trans-octadec-2-enoyl-[acp] + H2O <-> a (R)-3-hydroxystearoyl-[acp] in the intracellular. MNXR23933_i (EC 4.2.1.59), no gene assigned.
- H(+) + a cis-delta5-3-oxo-C24:1-[acp] + NADPH <-> a cis-delta5-3-hydroxyC24:1-[acp] + NADP(+) in the intracellular. MNXR64080_i (EC 1.1.1.100), encoded by MetaCyc_GJU4_251_MONOMER.
- H(+) + a cis,cis-delta7,25-3-oxo-C44:2-[acp] + NADPH <-> a cis,cis-delta7,25-3-hydroxyC44:2-[acp] + NADP(+) in the intracellular. MNXR64056_i (EC 1.1.1.100), encoded by MetaCyc_GJU4_251_MONOMER.
- H(+) + a 3-oxo-cis-Δ9-hexadecenoyl-[acp] + NADPH <-> a 3R-hydroxy cis Δ9-hexadecenoyl-[acp] + NADP(+) in the intracellular. MNXR20969_i (EC 1.1.1.100), encoded by MetaCyc_GJU4_251_MONOMER.
- a 3R-hydroxy cis Δ9-hexadecenoyl-[acp] <-> a trans-Δ3-cis-Δ9-hexadecenoyl-[acp] + H2O in the intracellular. MNXR20970_i (EC 4.2.1.59), no gene assigned.
- H(+) + a trans-Δ3-cis-Δ9-hexadecenoyl-[acp] + NADPH <-> NADP(+) + a palmitoleoyl-[acp] in the intracellular. MNXR20971_i (EC 1.3.1.10), no gene assigned.
- H2O + a palmitoleoyl-[acp] <-> H(+) + holo-[acyl-carrier protein] + palmitoleate in the intracellular. MNXR37888_i (EC 3.1.2.14), no gene assigned.
- a 3-oxo-cis-Δ7-tetradecenoyl-[acp] + CO(2) + holo-[acyl-carrier protein] <-> a cis-Δ5-dodecenoyl-[acp] + a malonyl-[acp] in the intracellular. MNXR37315_i (EC 2.3.1.41), no gene assigned.
- H(+) + a trans-Δ3-cis-Δ5-dodecenoyl-[acp] + NADPH <-> a cis-Δ5-dodecenoyl-[acp] + NADP(+) in the intracellular. MNXR24132_i (EC 1.3.1.10), no gene assigned.
- H(+) + a cis-delta17-3-oxo-C36:1-[acp] + NADPH <-> a cis-delta17-3-hydroxyC36:1-[acp] + NADP(+) in the intracellular. MNXR64086_i (EC 1.1.1.100), encoded by MetaCyc_GJU4_251_MONOMER.
- H(+) + NADPH + 3-oxo-eicosatrienoyl-CoA <-> NADP(+) + 3-hydroxy-eicosatrienoyl-CoA in the intracellular. MNXR62733_i (EC 1.1.1.100), encoded by MetaCyc_GJU4_251_MONOMER.